A KEGG organism pathway
Organism: Spirosoma radiotolerans (Prokaryotes > Bacteria > Bacteroidota > Spirosoma)
Derived from the reference map by orthology, which does not show that the pathway is active here.
Only part of this genome's gene assignments is listed here. (part 2 of 2)

## Reaction sequence 12 (genes listed for only part of it)
(10) Pimeloyl-[acyl-carrier protein] methyl ester => Pimeloyl-[acyl-carrier protein]. Reaction R09725.

## Reaction sequence 13 (genes listed for only part of it)
(1) L-Glutamyl-tRNA(Glu) => (S)-4-Amino-5-oxopentanoate. Reaction R04109 (SD10_20035), as in step 2 of reaction sequence 1.
(2) (S)-4-Amino-5-oxopentanoate => 5-Aminolevulinate. Reaction R02272 (SD10_12280), as in step 3 of reaction sequence 1.
(3) 5-Aminolevulinate => Porphobilinogen. Reaction R00036 (SD10_25995), as in step 4 of reaction sequence 1.
(4) Porphobilinogen => Hydroxymethylbilane. Reaction R00084 (SD10_00215), as in step 5 of reaction sequence 1.
(5) Hydroxymethylbilane => Uroporphyrinogen III. Reaction R03165 (SD10_17335), as in step 6 of reaction sequence 1.
(6) Uroporphyrinogen III => Coproporphyrinogen III. Reaction R03197 (hemE), as in step 7 of reaction sequence 1.
(7) Coproporphyrinogen III => Coproporphyrin III. Coproporphyrinogen III + 3 Oxygen <=> Coproporphyrin III + 3 Hydrogen peroxide (R04178, EC 1.3.3.15). Catalysed by protoporphyrinogen/coproporphyrinogen III oxidase: SD10_01170.
(8) Coproporphyrin III => Fe-coproporphyrin III. Fe-coproporphyrin III + 2 H+ <=> Coproporphyrin III + Fe2+ (R11329, EC 4.99.1.9). Catalysed by protoporphyrin/coproporphyrin ferrochelatase: SD10_06475.
(9) Fe-coproporphyrin III => Heme. Reaction R11522.

## Reaction sequence 14 (genes listed for only part of it)
(1) Chorismate <=> Isochorismate. Reaction R01717.
(2) Isochorismate => 2-Succinyl-5-enolpyruvyl-6-hydroxy-3-cyclohexene-1-carboxylate. Isochorismate + 2-Oxoglutarate <=> 2-Succinyl-5-enolpyruvyl-6-hydroxy-3-cyclohexene-1-carboxylate + CO2 (R08165, EC 2.2.1.9). Catalysed by 2-succinyl-5-enolpyruvyl-6-hydroxy-3-cyclohexene-1-carboxylate synthase: SD10_12380.
(3) 2-Succinyl-5-enolpyruvyl-6-hydroxy-3-cyclohexene-1-carboxylate => (1R,6R)-6-Hydroxy-2-succinylcyclohexa-2,4-diene-1-carboxylate. Reaction R08166.
(4) (1R,6R)-6-Hydroxy-2-succinylcyclohexa-2,4-diene-1-carboxylate => 2-Succinylbenzoate. 2-Succinylbenzoate + H2O <=> (1R,6R)-6-Hydroxy-2-succinylcyclohexa-2,4-diene-1-carboxylate (R04031, EC 4.2.1.113). Catalysed by o-succinylbenzoate synthase: SD10_12235.
(5) 2-Succinylbenzoate => 2-Succinylbenzoyl-CoA. ATP + 2-Succinylbenzoate + CoA <=> AMP + Diphosphate + 2-Succinylbenzoyl-CoA (R04030, EC 6.2.1.26). Catalysed by o-succinylbenzoate---CoA ligase: SD10_11195.
(6) 2-Succinylbenzoyl-CoA => 1,4-Dihydroxy-2-naphthoyl-CoA. 2-Succinylbenzoyl-CoA <=> 1,4-Dihydroxy-2-naphthoyl-CoA + H2O (R07263, EC 4.1.3.36). Catalysed by naphthoate synthase: SD10_11210.
(7) 1,4-Dihydroxy-2-naphthoyl-CoA => 1,4-Dihydroxy-2-naphthoate. 1,4-Dihydroxy-2-naphthoyl-CoA + H2O <=> 1,4-Dihydroxy-2-naphthoate + CoA (R07262, EC 3.1.2.28). Catalysed by 1,4-dihydroxy-2-naphthoyl-CoA hydrolase: SD10_15575.
(8) 1,4-Dihydroxy-2-naphthoate + all-trans-Polyprenyl diphosphate => Demethylmenaquinol. all-trans-Polyprenyl diphosphate + 1,4-Dihydroxy-2-naphthoate <=> Demethylmenaquinol + Diphosphate + CO2 (R10757, EC 2.5.1.74). Catalysed by 1,4-dihydroxy-2-naphthoate polyprenyltransferase: SD10_03765.
(9) Demethylmenaquinol => Menaquinol. Demethylmenaquinol + S-Adenosyl-L-methionine <=> Menaquinol + S-Adenosyl-L-homocysteine (R09736, EC 2.1.1.163). Catalysed by demethylmenaquinone methyltransferase / 2-methoxy-6-polyprenyl-1,4-benzoquinol methylase: SD10_03105.

## Reaction sequence 15 (genes listed for only part of it)
(1) L-Glutamyl-tRNA(Glu) => (S)-4-Amino-5-oxopentanoate. Reaction R04109 (SD10_20035), as in step 2 of reaction sequence 1.
(2) (S)-4-Amino-5-oxopentanoate => 5-Aminolevulinate. Reaction R02272 (SD10_12280), as in step 3 of reaction sequence 1.
(3) 5-Aminolevulinate => Porphobilinogen. Reaction R00036 (SD10_25995), as in step 4 of reaction sequence 1.
(4) Porphobilinogen => Hydroxymethylbilane. Reaction R00084 (SD10_00215), as in step 5 of reaction sequence 1.
(5) Hydroxymethylbilane => Uroporphyrinogen III. Reaction R03165 (SD10_17335), as in step 6 of reaction sequence 1.
(6) Uroporphyrinogen III => Precorrin 2. 2 S-Adenosyl-L-methionine + Uroporphyrinogen III <=> 2 S-Adenosyl-L-homocysteine + Precorrin 2 (R03194, EC 2.1.1.107). Catalysed by uroporphyrin-III C-methyltransferase: SD10_12405, SD10_27775.
(7) Precorrin 2 => Sirohydrochlorin. Precorrin 2 + NAD+ <=> Sirohydrochlorin + NADH + H+ (R03947, EC 1.3.1.76). Catalysed by precorrin-2 dehydrogenase: SD10_05865.
(8) Sirohydrochlorin => Siroheme. Reaction R02864.

## Reaction sequence 16
(1) L-Glutamine => Carbamoyl phosphate. 2 ATP + L-Glutamine + HCO3- + H2O <=> 2 ADP + Orthophosphate + L-Glutamate + Carbamoyl phosphate (R00575, EC 6.3.5.5). Catalysed by carbamoyl-phosphate synthase small subunit: SD10_25400.
(2) Carbamoyl phosphate => N-Carbamoyl-L-aspartate. Carbamoyl phosphate + L-Aspartate <=> Orthophosphate + N-Carbamoyl-L-aspartate (R01397, EC 2.1.3.2). Catalysed by aspartate carbamoyltransferase catalytic subunit: SD10_05295.
(3) N-Carbamoyl-L-aspartate => (S)-Dihydroorotate. (S)-Dihydroorotate + H2O <=> N-Carbamoyl-L-aspartate (R01993, EC 3.5.2.3). Catalysed by dihydroorotase: SD10_03575, SD10_04235, SD10_04255, SD10_25980, SD10_28295.
(4) (S)-Dihydroorotate => Orotate. (S)-Dihydroorotate + Quinone <=> Orotate + Hydroquinone (R01868, EC 1.3.5.2). Catalysed by dihydroorotate dehydrogenase: SD10_24990.
(5) Orotate + 5-Phospho-alpha-D-ribose 1-diphosphate => Orotidine 5'-phosphate. Orotidine 5'-phosphate + Diphosphate <=> Orotate + 5-Phospho-alpha-D-ribose 1-diphosphate (R01870, EC 2.4.2.10). Catalysed by orotate phosphoribosyltransferase: SD10_14200.
(6) Orotidine 5'-phosphate => UMP. Orotidine 5'-phosphate <=> UMP + CO2 (R00965, EC 4.1.1.23). Catalysed by orotidine-5'-phosphate decarboxylase: SD10_05570.

## Reaction sequence 17 (genes listed for only part of it)
(1) D-Glucose 1-phosphate => UDP-glucose. UTP + D-Glucose 1-phosphate <=> Diphosphate + UDP-glucose (R00289, EC 2.7.7.9). Catalysed by UTP--glucose-1-phosphate uridylyltransferase: SD10_02780.
(2) UDP-glucose => UDP-glucuronate. UDP-glucose + H2O + 2 NAD+ <=> UDP-glucuronate + 2 NADH + 2 H+ (R00286, EC 1.1.1.22). Catalysed by UDPglucose 6-dehydrogenase: SD10_19610.
(3) UDP-glucuronate => beta-D-Glucuronoside. Reaction R01383.
(4) beta-D-Glucuronoside => D-Glucuronate. H2O + beta-D-Glucuronoside <=> D-Glucuronate + Alcohol (R01478, EC 3.2.1.31). Catalysed by beta-glucuronidase: SD10_27335.
(5) D-Glucuronate => L-Gulonate. Reaction R01481.
(6) L-Gulonate => L-Gulono-1,4-lactone. L-Gulono-1,4-lactone + H2O <=> L-Gulonate (R02933, EC 3.1.1.17). Catalysed by gluconolactonase: SD10_10830, SD10_17225, SD10_20445.
(7) L-Gulono-1,4-lactone => Ascorbate. Reaction R03184 then R00647 or R10053.

## Reaction sequence 18 (genes listed for only part of it)
(1) Tetrahydrofolate => 5,10-Methylenetetrahydrofolate. 5,10-Methylenetetrahydrofolate + Glycine + H2O <=> Tetrahydrofolate + L-Serine (R00945, EC 2.1.2.1). Catalysed by glycine hydroxymethyltransferase: glyA (SD10_00370).
(2) 5,10-Methylenetetrahydrofolate <=> 5,10-Methenyltetrahydrofolate. 5,10-Methylenetetrahydrofolate + NADP+ <=> 5,10-Methenyltetrahydrofolate + NADPH (R01220, EC 1.5.1.5). Catalysed by methylenetetrahydrofolate dehydrogenase (NADP+) / methenyltetrahydrofolate cyclohydrolase: SD10_13750.
(3) 5,10-Methenyltetrahydrofolate <=> 10-Formyltetrahydrofolate. 5,10-Methenyltetrahydrofolate + H2O <=> 10-Formyltetrahydrofolate + H+ (R01655, EC 3.5.4.9). Catalysed by methylenetetrahydrofolate dehydrogenase (NADP+) / methenyltetrahydrofolate cyclohydrolase: SD10_13750.
(4) 10-Formyltetrahydrofolate => Tetrahydrofolate. Reaction R00943.

## Reaction sequence 19 (genes listed for only part of it)
(1) Glycine + NAD+ => ADP-5-ethyl-4-methylthiazole-2-carboxylate. Reaction R12026.
(2) ADP-5-ethyl-4-methylthiazole-2-carboxylate => 2-(2-Carboxy-4-methylthiazol-5-yl)ethyl phosphate. Reaction R10711.
(3) New starting compound: Aminoimidazole ribotide => 4-Amino-2-methyl-5-(phosphooxymethyl)pyrimidine. Reaction R03472.
(4) 4-Amino-2-methyl-5-(phosphooxymethyl)pyrimidine => 4-Amino-5-hydroxymethyl-2-methylpyrimidine diphosphate. ATP + 4-Amino-2-methyl-5-(phosphooxymethyl)pyrimidine <=> ADP + 4-Amino-5-hydroxymethyl-2-methylpyrimidine diphosphate (R04509, EC 2.7.4.7). Catalysed by hydroxymethylpyrimidine/phosphomethylpyrimidine kinase: SD10_19540.
(5) 4-Amino-5-hydroxymethyl-2-methylpyrimidine diphosphate + 2-(2-Carboxy-4-methylthiazol-5-yl)ethyl phosphate => Thiamin monophosphate. 4-Amino-5-hydroxymethyl-2-methylpyrimidine diphosphate + 2-(2-Carboxy-4-methylthiazol-5-yl)ethyl phosphate <=> Thiamin monophosphate + Diphosphate + CO2 (R10712, EC 2.5.1.3). Catalysed by thiamine-phosphate pyrophosphorylase: SD10_19535.
(6) Thiamin monophosphate => Thiamin diphosphate. ATP + Thiamin monophosphate <=> ADP + Thiamin diphosphate (R00617, EC 2.7.4.16). Catalysed by thiamine-monophosphate kinase: SD10_26135.

## Further reactions
2-Methoxy-6-all-trans-polyprenyl-1,4-benzoquinol => 5-Methoxy-2-methyl-3-(all-trans-polyprenyl)benzene-1,4-diol. S-Adenosyl-L-methionine + 2-Methoxy-6-all-trans-polyprenyl-1,4-benzoquinol <=> S-Adenosyl-L-homocysteine + 5-Methoxy-2-methyl-3-(all-trans-polyprenyl)benzene-1,4-diol (R09737, EC 2.1.1.201). Catalysed by demethylmenaquinone methyltransferase / 2-methoxy-6-polyprenyl-1,4-benzoquinol methylase: SD10_03105.
Cob(II)yrinate a,c diamide => Adenosyl cobyrinate a,c diamide. 2 ATP + 2 Cob(II)yrinate a,c diamide + [Reduced NADPH---hemoprotein reductase] <=> 2 Triphosphate + 2 Adenosyl cobyrinate a,c diamide + [Oxidized NADPH---hemoprotein reductase] (R12184, EC 2.5.1.17). Catalysed by cob(I)alamin adenosyltransferase: SD10_17890.
3-Hydroxy-L-kynurenine => 3-Hydroxyanthranilate. 3-Hydroxy-L-kynurenine + H2O <=> 3-Hydroxyanthranilate + L-Alanine (R02668, EC 3.7.1.3). Catalysed by kynureninase: SD10_13785.
Glycine => Iminoglycine. Glycine + Oxygen <=> Iminoglycine + Hydrogen peroxide (R07463, EC 1.4.3.19). Catalysed by glycine oxidase: SD10_19730.
D-Fructose 6-phosphate => D-Mannose 6-phosphate. D-Mannose 6-phosphate <=> D-Fructose 6-phosphate (R00772, EC 5.3.1.8). Catalysed by mannose-6-phosphate isomerase: SD10_04860.
GDP-mannose <=> GDP-L-galactose (R00889, EC 5.1.3.18). Catalysed by GDP-D-mannose 3', 5'-epimerase: SD10_05100.
2-Oxo-3-hydroxy-4-phosphobutanoate <=> O-Phospho-4-hydroxy-L-threonine. O-Phospho-4-hydroxy-L-threonine + 2-Oxoglutarate <=> 2-Oxo-3-hydroxy-4-phosphobutanoate + L-Glutamate (R05085, EC 2.6.1.52). Catalysed by phosphoserine aminotransferase: SD10_09695, SD10_18030.
3-Amino-2-oxopropyl phosphate => Pyridoxine phosphate. 3-Amino-2-oxopropyl phosphate + 1-Deoxy-D-xylulose 5-phosphate <=> Pyridoxine phosphate + Orthophosphate + 2 H2O (R05838, EC 2.6.99.2). Catalysed by pyridoxine 5-phosphate synthase: SD10_00310.
Pyridoxine phosphate => Pyridoxal phosphate. Pyridoxine phosphate + Oxygen <=> Hydrogen peroxide + Pyridoxal phosphate (R00278, EC 1.4.3.5). Catalysed by pyridoxamine 5'-phosphate oxidase: SD10_13730, SD10_15485.
Thiamine => Thiamin diphosphate. ATP + Thiamine <=> AMP + Thiamin diphosphate (R00619, EC 2.7.6.2). Catalysed by thiamine pyrophosphokinase: SD10_14775.
Phosphoenolpyruvate => (2R)-O-Phospho-3-sulfolactate. (2R)-O-Phospho-3-sulfolactate <=> Sulfite + Phosphoenolpyruvate (R07476, EC 4.4.1.19). Catalysed by phosphosulfolactate synthase: SD10_06655.
(2R)-O-Phospho-3-sulfolactate => (2R)-3-Sulfolactate. (2R)-O-Phospho-3-sulfolactate + H2O <=> (2R)-3-Sulfolactate + Orthophosphate (R05789, EC 3.1.3.71). Catalysed by 2-phosphosulfolactate phosphatase: SD10_23910.
3-Aminopropanal => beta-Alanine. 3-Aminopropanal + NAD+ + H2O <=> beta-Alanine + NADH + H+ (R00904, EC 1.2.1.3). Catalysed by aldehyde dehydrogenase (NAD+): SD10_11145.
8-Amino-7-(carboxyamino)nonanoate => Dethiobiotin. 8-Amino-7-(carboxyamino)nonanoate + ATP <=> Dethiobiotin + ADP + Orthophosphate (R12934, EC 6.3.3.3). Catalysed by dethiobiotin synthetase: SD10_26810.
Chorismate => 4-Amino-4-deoxychorismate. Chorismate + L-Glutamine <=> 4-Amino-4-deoxychorismate + L-Glutamate (R01716, EC 2.6.1.85). Catalysed by para-aminobenzoate synthetase component II: SD10_06510; para-aminobenzoate synthetase component I: SD10_19285.
4-Amino-4-deoxychorismate => 4-Aminobenzoate. 4-Amino-4-deoxychorismate <=> 4-Aminobenzoate + Pyruvate (R05553, EC 4.1.3.38). Catalysed by 4-amino-4-deoxychorismate lyase: SD10_07380.
Phylloquinone => Phylloquinol. Phylloquinone + NADH + H+ <=> Phylloquinol + NAD+ (R03816, EC 1.6.5.2). Catalysed by NAD(P)H dehydrogenase (quinone): SD10_00900, SD10_07930, SD10_08325, SD10_10020.
Heme => Heme O. Heme + H2O + trans,trans-Farnesyl diphosphate <=> Heme O + Diphosphate (R07411, EC 2.5.1.141). Catalysed by heme o synthase: SD10_25745.
Heme O => Heme A. Heme O + H2O + 2 Acceptor <=> Heme A + 2 Reduced acceptor (R07412, EC 1.17.99.9). Catalysed by heme a synthase: SD10_25750.
GTP => 7,8-Dihydroneopterin 3'-triphosphate. GTP + H2O <=> 7,8-Dihydroneopterin 3'-triphosphate + Formate (R00424, EC 3.5.4.16). Catalysed by GTP cyclohydrolase IA: SD10_18210.
7,8-Dihydroneopterin 3'-triphosphate => 6-Pyruvoyltetrahydropterin. 7,8-Dihydroneopterin 3'-triphosphate <=> 6-Pyruvoyltetrahydropterin + Triphosphate (R04286, EC 4.2.3.12). Catalysed by 6-pyruvoyltetrahydropterin/6-carboxytetrahydropterin synthase: SD10_18215, SD10_19315.
4-Methyl-5-(2-phosphooxyethyl)thiazole + 4-Amino-5-hydroxymethyl-2-methylpyrimidine diphosphate => Thiamin monophosphate. 4-Amino-5-hydroxymethyl-2-methylpyrimidine diphosphate + 4-Methyl-5-(2-phosphooxyethyl)thiazole <=> Diphosphate + Thiamin monophosphate (R03223, EC 2.5.1.3). Catalysed by thiamine-phosphate pyrophosphorylase: SD10_19535.
Menaquinone => Menaquinol. Menaquinone + H+ + NADH <=> Menaquinol + NAD+ (R02964, EC 1.6.5.2). Catalysed by NAD(P)H dehydrogenase (quinone): SD10_00900, SD10_07930, SD10_08325, SD10_10020.
NAD+ => NADP+. ATP + NAD+ <=> ADP + NADP+ (R00104, EC 2.7.1.23). Catalysed by NAD+ kinase: ppnK (SD10_06525).
Dihydrofolate <=> Folate. Dihydrofolate + NAD+ <=> Folate + NADH + H+ (R02235, EC 1.5.1.3). Catalysed by dihydrofolate reductase: SD10_06875.
Folate => Tetrahydrofolate. Tetrahydrofolate + 2 NAD+ <=> Folate + 2 NADH + 2 H+ (R00937, EC 1.5.1.3). Catalysed by dihydrofolate reductase: SD10_06875.
Tetrahydrofolate <=> THF-L-glutamate. ATP + Tetrahydrofolate + L-Glutamate <=> ADP + Orthophosphate + THF-L-glutamate (R00942, EC 6.3.2.17). Catalysed by dihydrofolate synthase / folylpolyglutamate synthase: SD10_12360.
Folate => Tetrahydrofolate. Tetrahydrofolate + 2 NADP+ <=> Folate + 2 NADPH + 2 H+ (R00940, EC 1.5.1.3). Catalysed by dihydrofolate reductase: SD10_06875.
Dihydrofolate <=> Folate. Dihydrofolate + NADP+ <=> Folate + NADPH + H+ (R02236, EC 1.5.1.3). Catalysed by dihydrofolate reductase: SD10_06875.
UDP-glucuronate <=> UDP-D-galacturonate (R01385, EC 5.1.3.6). Catalysed by UDP-glucuronate 4-epimerase: SD10_21295.
Thiamine => 5-(2-Hydroxyethyl)-4-methylthiazole + 4-Amino-5-hydroxymethyl-2-methylpyrimidine. Thiamine + H2O <=> 4-Amino-5-hydroxymethyl-2-methylpyrimidine + 5-(2-Hydroxyethyl)-4-methylthiazole + H+ (R02133, EC 3.5.99.2). Catalysed by thiaminase (transcriptional activator TenA): SD10_19545.
4-Amino-5-hydroxymethyl-2-methylpyrimidine => 4-Amino-2-methyl-5-(phosphooxymethyl)pyrimidine. ATP + 4-Amino-5-hydroxymethyl-2-methylpyrimidine <=> ADP + 4-Amino-2-methyl-5-(phosphooxymethyl)pyrimidine (R03471, EC 2.7.1.49). Catalysed by hydroxymethylpyrimidine/phosphomethylpyrimidine kinase: SD10_19540.
5-(2-Hydroxyethyl)-4-methylthiazole => 4-Methyl-5-(2-phosphooxyethyl)thiazole. ATP + 5-(2-Hydroxyethyl)-4-methylthiazole <=> ADP + 4-Methyl-5-(2-phosphooxyethyl)thiazole (R04448, EC 2.7.1.50). Catalysed by hydroxyethylthiazole kinase: SD10_19530.
Enzyme N6-(dihydrolipoyl)lysine <=> Enzyme N6-(lipoyl)lysine. Enzyme N6-(dihydrolipoyl)lysine + NAD+ <=> Enzyme N6-(lipoyl)lysine + NADH + H+ (R07618, EC 1.8.1.4). Catalysed by dihydrolipoyl dehydrogenase: SD10_22845, SD10_25420.
L-Methionine => S-Adenosyl-L-methionine. Orthophosphate + Diphosphate + S-Adenosyl-L-methionine <=> ATP + L-Methionine + H2O (R00177, EC 2.5.1.6). Catalysed by S-adenosylmethionine synthetase: SD10_05630.
Nicotinamide => Nicotinate. Nicotinamide + H2O <=> Nicotinate + Ammonia (R01268, EC 3.5.1.19). Catalysed by nicotinamidase/pyrazinamidase: SD10_26655.
Nicotinate => Nicotinate D-ribonucleotide. Nicotinate D-ribonucleotide + Diphosphate + ADP + Orthophosphate <=> Nicotinate + 5-Phospho-alpha-D-ribose 1-diphosphate + ATP + H2O + H+ (R01724, EC 6.3.4.21). Catalysed by nicotinate phosphoribosyltransferase: SD10_06415.
Cob(I)alamin => Cobamide coenzyme. ATP + Cob(I)alamin <=> Triphosphate + Cobamide coenzyme (R01492, EC 2.5.1.17). Catalysed by cob(I)alamin adenosyltransferase: SD10_17890.
3-(4-Hydroxyphenyl)pyruvate => Homogentisate. 3-(4-Hydroxyphenyl)pyruvate + Oxygen <=> Homogentisate + CO2 (R02521, EC 1.13.11.27). Catalysed by 4-hydroxyphenylpyruvate dioxygenase: SD10_21705.
L-Cysteine => [Enzyme]-S-sulfanylcysteine. [Enzyme]-cysteine + L-Cysteine <=> [Enzyme]-S-sulfanylcysteine + L-Alanine (R07460, EC 2.8.1.7). Catalysed by cysteine desulfurase: SD10_13865, SD10_20695.
Retinol <=> Retinal. Retinol + NADP+ <=> Retinal + NADPH + H+ (R08379, EC 1.1.1.300). Catalysed by retinol dehydrogenase 12: SD10_20180.
7,8-Dihydrobiopterin => Tetrahydrobiopterin. Tetrahydrobiopterin + NADP+ <=> 7,8-Dihydrobiopterin + NADPH + H+ (R11765, EC 1.5.1.3). Catalysed by dihydrofolate reductase: SD10_06875.
THF-polyglutamate <=> THF-polyglutamate. ATP + THF-polyglutamate(n) + L-Glutamate <=> ADP + Orthophosphate + THF-polyglutamate(n+1) (R04241, EC 6.3.2.17). Catalysed by dihydrofolate synthase / folylpolyglutamate synthase: SD10_12360.

Name of this pathway: Biosynthesis of cofactors - Spirosoma radiotolerans
KEGG pathway srd01240

## Modules complete in this genome
Tetrahydrofolate biosynthesis, GTP => THF (M00126)
Adenine ribonucleotide biosynthesis, IMP => ADP,ATP (M00049)
Pyrimidine ribonucleotide biosynthesis, UMP => UDP/UTP,CDP/CTP (M00052)
NAD biosynthesis, aspartate => quinolinate => NAD (M00115)
Pantothenate biosynthesis, valine/L-aspartate => pantothenate (M00119)
Coenzyme A biosynthesis, pantothenate => CoA (M00120)
Heme biosynthesis, plants and bacteria, glutamate => heme (M00121)
Biotin biosynthesis, pimeloyl-ACP/CoA => biotin (M00123)
Lipoic acid biosynthesis, plants and bacteria, octanoyl-ACP => dihydrolipoyl-E2/H (M00881)
Molybdenum cofactor biosynthesis, GTP => molybdenum cofactor (M00880)
